Cysteine and methionine metabolism in an organism or community that the file does not name
Subsystem of 2014_05_23_models_and_deads (marichards/methanococcus), a genome-scale metabolic model of an organism or community that the file does not name. It holds 14 reactions and 13 genes.
The model file names no subsystems; reactions are grouped by the subsystem or pathway that their identifiers have in BiGG, VMH, KEGG or MetaCyc, so a group may be only a fragment of its pathway.

1. S-Adenosyl-L-homocysteine hydrolase (rxn00141_c0), EC 3.3.1.1
   H2O + S-Adenosyl-homocysteine <=> Homocysteine + Adenosine  (cytosol)
   Genes: mmp0920

2. 5-Methyltetrahydropteroyltri-L-glutamate:L-homocysteine (rxn03052_c0), EC 2.1.1.14
   Homocysteine + 5-Methyltetrahydropteroyltri-L-glutamate <=> L-Methionine + Tetrahydropteroyltri-L-glutamate  (cytosol)
   Genes: mmp0401

3. ATP:L-methione S-adenosyltransferase (rxn00126_c0), EC 2.5.1.6
   L-Methionine + H2O + ATP => Phosphate + PPi + S-Adenosyl-L-methionine  (cytosol)
   Genes: mmp1640

4. S-Adenosyl-L-methionine carboxy-lyase (rxn00127_c0), EC 4.1.1.50
   H + S-Adenosyl-L-methionine => CO2 + S-Adenosylmethioninamine  (cytosol)
   Genes: mmp1583

5. S-Adenosylmethioninamine:putrescine 3-aminopropyltransferase (rxn01406_c0), EC 2.5.1.16
   Putrescine + S-Adenosylmethioninamine => H + 5-Methylthioadenosine + Spermidine  (cytosol)
   Genes: mmp1584

6. 5'-Methylthioadenosine:orthophosphate (rxn01022_c0), EC 2.4.2.28
   H + Phosphate + 5-Methylthioadenosine <=> Adenine + methylthioribose-1-phosphate  (cytosol)
   Genes: mmp0185

7. 5-Methylthio-5-deoxy-D-ribose-1-phosphate ketol-isomerase (rxn03057_c0), EC 5.3.1.23
   methylthioribose-1-phosphate <=> methylthioribulose-1-phosphate  (cytosol)
   Genes: mmp1618

8. S-Methyl-5-thio-D-ribulose-1-phosphate hydro-lyase (rxn05104_c0), EC 4.2.1.109
   methylthioribulose-1-phosphate => H2O + 2_3-diketo5-methylthio-1-phosphopentane  (cytosol)
   Genes: mmp1187

9. S-Adenosylmethioninamine:putrescine 3-aminopropyltransferase (rxn02061_c0), EC 2.5.1.16, 2.5.1.22
   H + 5-Methylthioadenosine + Spermine => Spermidine + S-Adenosylmethioninamine  (cytosol)

10. 5-Methyltetrahydrofolate:L-homocysteine S-methyltransferase (rxn00693_c0), EC 2.1.1.13
   Homocysteine + 5-Methyltetrahydrofolate => L-Methionine + Tetrahydrofolate  (cytosol)
   Genes: mmp01151 and mmp0829

11. Succinyl-CoA:L-homoserine O-succinyltransferase (rxn01304_c0), EC 2.3.1.46
   L-Homoserine + Succinyl-CoA => CoA + O-Succinyl-L-homoserine  (cytosol)

12. O-Succinyl-L-homoserine succinate-lyase (adding cysteine) (rxn05957_c0), EC 2.5.1.-, 2.5.1.48
   H2S + O-Succinyl-L-homoserine => H + Homocysteine + Succinate  (cytosol)
   Genes: mmp0012

13. 2-keto-4-methylthiobutyrate transamination (rxn05108_c0), EC 2.6.1.5, 2.6.1.57
   L-Glutamate + 4-methylthio_2-oxobutyrate => L-Methionine + 2-Oxoglutarate  (cytosol)
   Genes: mmp1527

14. (R)-2-hydroxyacid:NAD+ oxidoreductase (rxn04934_c0), EC 1.1.1.272, 1.1.1.337
   NAD + (2R)-3-sulfolactate <=> H + NADH + 3-sulfopyruvate  (cytosol)
   Genes: mmp1133

Genes: mmp0401, mmp1584, mmp0185, mmp1618, mmp1640, mmp1583, mmp0012, mmp0920, mmp01151, mmp0829, mmp1527, mmp1187, mmp1133